Transport, Vacuolar in an organism or community that the file does not name
Subsystem of Model Exported from COBRA Toolbox (ssbio/Treponema_pallidum_Nichols), a genome-scale metabolic model of an organism or community that the file does not name. It holds 4 reactions.
The model file names no subsystems; reactions are grouped by the subsystem or pathway that their identifiers have in BiGG, VMH, KEGG or MetaCyc, so a group may be only a fragment of its pathway.

- H+ [extracellular space] + L-Isoleucine [extracellular space] → H+ [cytosol] + L-Isoleucine [cytosol]. Branched chain amino acid:H+ symporter (Isoleucine), no gene assigned.
- H+ [cytosol] + L-Isoleucine [cytosol] → H+ [extracellular space] + L-Isoleucine [extracellular space]. Branched chain amino acid:H+ symporter (Isoleucine), no gene assigned.
- H+ [extracellular space] + L-Glutamine [extracellular space] → H+ [cytosol] + L-Glutamine [cytosol]. L-glutamine reversible transport via proton symport, no gene assigned.
- H+ [cytosol] + L-Glutamine [cytosol] → H+ [extracellular space] + L-Glutamine [extracellular space]. L-glutamine reversible transport via proton symport, no gene assigned.